model (SysBioChalmers/EnzymeConstrained_humanModels): Beta oxidation of di-unsaturated fatty acids (n-6) (mitochondrial)
Organism: Homo sapiens
19 reactions and 16 genes.

1. HMR_3275, EC 1.3.8.7, 1.3.8.8, 1.3.8.9, 1.3.99.-
   FAD + linoleoyl-CoA → FADH2 + trans,cis,cis-2,9,12-octadecatrienoyl-CoA  (mitochondria)
   Genes: ACADVL or ACADL or ACADM or ACAD9
   Evidence: PMID 8973539, 10407780, 11356167

2. HMR_3277, EC 4.2.1.17
   H2O + trans,cis,cis-2,9,12-octadecatrienoyl-CoA → (3S)-3-hydroxylinoleoyl-CoA  (mitochondria)
   Genes: HADHA or EHHADH or ECHS1
   Evidence: PMID 9920399, 10407780, 7923814, 9568246

3. HMR_3278, EC 1.1.1.35, 1.1.1.211
   (3S)-3-hydroxylinoleoyl-CoA + NAD+ → 3-oxolinoleoyl-CoA + H+ + NADH  (mitochondria)
   Genes: HSD17B10 or HADHA or HADH
   Evidence: PMID 7846063

4. HMR_3279, EC 2.3.1.16, 1.1.1.211
   3-oxolinoleoyl-CoA + CoA → acetyl-CoA + cis,cis-palmito-7,10-dienoyl-CoA  (mitochondria)
   Genes: HADHA or HADHB or ACAA2
   Evidence: PMID 10407780, 9920399, 7923814, 9568246

5. HMR_3280, EC 1.3.8.7, 1.3.8.8, 1.3.8.9, 1.3.99.-
   cis,cis-palmito-7,10-dienoyl-CoA + FAD → FADH2 + trans,cis,cis-2,7,10-hexadecatrienoyl-CoA  (mitochondria)
   Genes: ACADVL or ACADL or ACADM or ACAD9
   Evidence: PMID 8973539, 10407780, 11356167

6. HMR_3281, EC 4.2.1.17
   H2O + trans,cis,cis-2,7,10-hexadecatrienoyl-CoA → (3S)-3-hydroxy-cis,cis-palmito-7,10-dienoyl-CoA  (mitochondria)
   Genes: HADHA or EHHADH or ECHS1
   Evidence: PMID 9920399, 9568246, 7923814, 10407780, 7775433

7. HMR_3282, EC 1.1.1.35, 1.1.1.211
   (3S)-3-hydroxy-cis,cis-palmito-7,10-dienoyl-CoA + NAD+ → 3-oxo-cis,cis-7,10-hexadecadienoyl-CoA + H+ + NADH  (mitochondria)
   Genes: HSD17B10 or HADHA or HADH
   Evidence: PMID 10407780, 7775433

8. HMR_3283, EC 2.3.1.16, 1.1.1.211
   3-oxo-cis,cis-7,10-hexadecadienoyl-CoA + CoA → acetyl-CoA + cis,cis-myristo-5,8-dienoyl-CoA  (mitochondria)
   Genes: HADHA or HADHB or ACAA2
   Evidence: PMID 10407780, 9568246, 7923814, 9920399, 7775433

9. HMR_3284, EC 1.3.8.7, 1.3.8.8, 1.3.8.9, 1.3.99.-
   cis,cis-myristo-5,8-dienoyl-CoA + FAD → FADH2 + trans-2-cis,cis-5,8-tetradecatrienoyl-CoA  (mitochondria)
   Genes: ACADVL or ACADL or ACADM or ACAD9
   Evidence: PMID 8973539, 10407780, 11356167

10. HMR_3285, EC 4.2.1.17
   H2O + trans-2-cis,cis-5,8-tetradecatrienoyl-CoA → 3(S)-hydroxy-(5Z,8Z)-tetradecadienoyl-CoA  (mitochondria)
   Genes: HADHA or EHHADH or ECHS1

11. HMR_3286, EC 1.1.1.35, 1.1.1.211
   3(S)-hydroxy-(5Z,8Z)-tetradecadienoyl-CoA + NAD+ → 3-oxo-cis,cis-5,8-tetradecadienoyl-CoA + H+ + NADH  (mitochondria)
   Genes: HSD17B10 or HADHA or HADH

12. HMR_3287, EC 2.3.1.16, 1.1.1.211
   3-oxo-cis,cis-5,8-tetradecadienoyl-CoA + CoA → acetyl-CoA + cis,cis-3,6-dodecadienoyl-CoA  (mitochondria)
   Genes: HADHA or HADHB or ACAA2

13. HMR_3288, EC 5.3.3.8, 5.3.3.-
   cis,cis-3,6-dodecadienoyl-CoA + FAD → FADH2 + trans,cis-lauro-2,6-dienoyl-CoA  (mitochondria)
   Genes: ECH1 or ECI1 or ECI2
   Evidence: PMID 10407780

14. HMR_3290, EC 4.2.1.17
   H2O + trans,cis-lauro-2,6-dienoyl-CoA → (3S)-3-hydroxydodec-cis-6-enoyl-CoA  (mitochondria)
   Genes: HADHA or EHHADH or ECHS1
   Evidence: PMID 9920399, 10407780, 7923814, 9568246

15. HMR_3292, EC 1.1.1.35, 1.1.1.211
   (3S)-3-hydroxydodec-cis-6-enoyl-CoA + NAD+ → 3-oxolaur-6-cis-enoyl-CoA + H+ + NADH  (mitochondria)
   Genes: HSD17B10 or HADHA or HADH

16. HMR_3293, EC 2.3.1.16, 1.1.1.211
   3-oxolaur-6-cis-enoyl-CoA + CoA → 4-cis-decenoyl-CoA + acetyl-CoA  (mitochondria)
   Genes: HADHA or HADHB or ACAA2
   Evidence: PMID 7923814, 9920399, 10407780, 9568246

17. HMR_3294, EC 1.3.8.7, 1.3.8.8, 1.3.8.9, 1.3.99.-
   4-cis-decenoyl-CoA + FAD → 2-trans-4-cis-decadienoyl-CoA + FADH2  (mitochondria)
   Genes: ACADVL or ACADL or ACADM or ACAD9
   Evidence: PMID 8973539, 10407780, 11356167

18. 2, 4-Dienoyl Coenzyme A Reductase (NADPH), EC 1.3.1.34
   2-trans-4-cis-decadienoyl-CoA + NAD+ → H+ + NADH + trans-3-decenoyl-CoA  (mitochondria)
   Genes: DECR1 or DECR2
   Evidence: PMID 7775433, 11356164

19. HMR_3298, EC 5.3.3.8
   (2E)-decenoyl-CoA ⇌ trans-3-decenoyl-CoA  (mitochondria)
   Genes: ECI1 or ECI2
   Evidence: PMID 11356164, 7775433